Pterin biosynthesis in Zymomonas mobilis subsp. mobilis ZM4 = ATCC 31821
Subsystem of Zymomonas_mobilis_subsp._mobilis_ZM4_SEED_model (yw595/SEED), a genome-scale metabolic model of Zymomonas mobilis subsp. mobilis ZM4 = ATCC 31821. It holds 4 reactions and 1 gene.

1. GTP 7,8-8,9-dihydrolase, EC 3.5.4.16
   H2O + GTP → Formamidopyrimidine nucleoside triphosphate  (cytosol)
   Genes: peg.422

2. Formamidopyrimidine nucleoside triphosphate 7,8-8,9-dihydrolase, EC 3.5.4.16
   H2O + Formamidopyrimidine nucleoside triphosphate ⇌ Formate + H+ + 2,5-Diaminopyrimidine nucleoside triphosphate  (cytosol)
   Genes: peg.422

3. GTP 7,8-8,9-dihydrolase, EC 3.5.4.16
   2,5-Diaminopyrimidine nucleoside triphosphate ⇌ 2,5-Diamino-6-(5'-triphosphoryl-3',4'-trihydroxy-2'-oxopentyl)- amino-4-oxopyrimidine  (cytosol)
   Genes: peg.422

4. 2-Amino-4-hydroxy-6-(erythro-1,2,3-trihydroxypropyl), EC 3.5.4.16
   2,5-Diamino-6-(5'-triphosphoryl-3',4'-trihydroxy-2'-oxopentyl)- amino-4-oxopyrimidine → H2O + 7,8-Dihydroneopterin 3'-triphosphate  (cytosol)
   Genes: peg.422